De Novo Triacylglycerol Biosynthesis TG(16:0/14:1(9Z)/16:0) (SMP0151889)

Organism: Bos taurus
Category: Metabolite Pathway / Metabolic
Propagated by homology from SMP0017764

Summary:
A triglyceride (TG, triacylglycerol, TAG, or triacylglyceride) is an ester derived from glycerol and three fatty acids. Triglycerides are the main constituents of body fat in humans and other animals, as well as vegetable fat. They are also present in the blood to enable the bidirectional transference of adipose fat and blood glucose from the liver, and are a major component of human skin oils. (Wikipedia) De novo biosynthesis of triglycerides is also known as the phosphatidic acid pathway, and it is mainly associated with the liver and adipose tissue. All membrane-localized enzymes are coloured dark green in the image. First, dihydroxyacetone phosphate (or glycerone phosphate) from glycolysis is used by the cytosolic enzyme glycerol-3-phosphate dehydrogenase [NAD(+)] to synthesize sn-glycerol 3-phosphate. Second, the mitochondrial outer membrane enzyme glycerol-3-phosphate acyltransferase esterifies an acyl-group to the sn-1 position of sn-glycerol 3-phosphate to form 1-acyl-sn-glycerol 3-phosphate (lysophosphatidic acid or LPA). The next three steps are localized to the endoplasmic reticulum membrane. The enzyme 1-acyl-sn-glycerol-3-phosphate acyltransferase converts LPA into phosphatidic acid (1,2-diacyl-sn-glycerol 3-phosphate) by esterifying an acyl-group to the sn-2 position of the glycerol backbone. Next, magnesium-dependent phosphatidate phosphatase catalyzes the conversion of phosphatidic acid into diacylglycerol. Last, the enzyme diacylglycerol O-acyltransferase synthesizes triacylglycerol from diacylglycerol and a fatty acyl-CoA.

Reactions among these elements:
1. Dihydroxyacetone phosphate + NADH => Glycerol 3-phosphate + NAD; catalysed by Glycerol-3-phosphate dehydrogenase [NAD(+)], cytoplasmic (GPD1)
2. LysoPA(16:0/0:0) + Myristoleoyl-CoA => Coenzyme A + PA(16:0/14:1(9Z)); catalysed by 1-Acyl-sn-glycerol-3-phosphate acyltransferase
3. PA(16:0/14:1(9Z)) + Water => DG(16:0/14:1(9Z)/0:0) + Phosphate; catalysed by Phosphatidate phosphatase

Proteins:
Glycerol-3-phosphate dehydrogenase [NAD(+)], cytoplasmic (GPD1, Q5EA88)

Metabolites:
Coenzyme A; DG(16:0/14:1(9Z)/0:0); Dihydroxyacetone phosphate; Glycerol 3-phosphate; Hydrogen Ion; LysoPA(16:0/0:0); Myristoleoyl-CoA; NAD; NADH; PA(16:0/14:1(9Z)); Phosphate; TG(16:0/14:1(9Z)/16:0); Water

References:
PMID 16305752, PMID 16276094, PMID 11860120, PMID 19393038, PMID 11827942, PMID 12077321